One subsystem of AGORA 1.03 Actinomyces odontolyticus ATCC 17982, a genome-scale metabolic model of Actinomyces odontolyticus ATCC 17982: 14 reactions and 15 genes.

reaction | equation | compartment | EC | gene rule | PMID
2-Oxogluterate synthase | carbon dioxide + Nicotinamide adenine dinucleotide - reduced + Succinyl-CoA -> 2-Oxoglutarate + Coenzyme A + Nicotinamide adenine dinucleotide | cytosol | - | 411466.7.peg.1823 | -
alcohol dehydrogenase (glycerol) | D-Glyceraldehyde + proton + Nicotinamide adenine dinucleotide - reduced <-> Glycerol + Nicotinamide adenine dinucleotide | cytosol | 1.1.1.21, 1.1.1.72 | 411466.7.peg.1706 | -
Dihydroxyacetone phosphotransferase | glycerone + Phosphoenolpyruvate -> Dihydroxyacetone phosphate + pyruvate | cytosol | 2.7.1.121 | 411466.7.peg.1339 and 411466.7.peg.1340 and 411466.7.peg.1341 | -
D-Lactate Dehydrogenase | (R)-lactate + Nicotinamide adenine dinucleotide <-> proton + Nicotinamide adenine dinucleotide - reduced + pyruvate | cytosol | 1.1.1.28 | - | -
L-Lactate dehydrogenase, reversible | 2 Ferricytochrome c + (S)-lactate <-> 2 Ferrocytochrome C + 2 proton + pyruvate | cytosol | - | 411466.7.peg.1439 | -
pyruvate formate lyase | Coenzyme A + pyruvate -> Acetyl-CoA + Formate | cytosol | 2.3.1.54 | 411466.7.peg.1654 and 411466.7.peg.1655 and 411466.7.peg.1656 | -
Acetyl-CoA:carbon-dioxide ligase (ADP-forming) | Acetyl-CoA + Carboxybiotin-carboxyl-carrier protein -> Holocarboxylase (biotin covalent bound to Lys residue of apoC) + Malonyl-CoA | cytosol | - | 411466.7.peg.1590 | -
phosphotransacetylase | Acetyl-CoA + hydrogenphosphate <-> Acetyl phosphate + Coenzyme A | cytosol | 2.3.1.8 | 411466.7.peg.215 | -
acetate kinase | acetate + ATP <-> Acetyl phosphate + ADP | cytosol | 2.7.2.1, 2.7.2.15 | 411466.7.peg.216 | -
pyruvate oxidase | Water + pyruvate + Ubiquinone-8 -> acetate + carbon dioxide + Ubiquinol-8 | cytosol | - | 411466.7.peg.322 | -
Hydroxyacylglutathione Hydrolase | Water + (R)-S-lactoylglutathionate(1-) -> Reduced glutathione + proton + (R)-lactate | cytosol | 3.1.2.6 | 411466.7.peg.1265 | -
L-Lactate dehydrogenase (ubiquinone) | (S)-lactate + Ubiquinone-8 -> pyruvate + Ubiquinol-8 | cytosol | 1.1.2.3 | 411466.7.peg.1439 | -
L-Lactate dehydrogenase (menaquinone) | (S)-lactate + Menaquinone 8 -> Menaquinol 8 + pyruvate | cytosol | 1.1.2.3 | 411466.7.peg.1439 | -
Malic Enzyme (NADP) | (S)-malate(2-) + Nicotinamide adenine dinucleotide phosphate -> carbon dioxide + Nicotinamide adenine dinucleotide phosphate - reduced + pyruvate | cytosol | 1.1.1.40 | 411466.7.peg.2 | -

Subsystem: Pyruvate metabolism